One subsystem of MAG1 (Sahak212/metabolic_models), a genome-scale metabolic model of an organism or community that the file does not name: 5 reactions and 1 gene.

reaction | equation | compartment | EC | gene rule | PMID
Glycerone phosphate phosphohydrolase (alkaline optimum) | H2O + Glycerone-phosphate → Phosphate + Glycerone | cytosol | 3.1.3.2, 3.1.3.1 | gnl_Prokka_MAG1_2_276597_278129 | -
thiamin monophosphate phosphohydrolase | H2O + Thiamine phosphate → Phosphate + Thiamin | cytosol | 3.1.3.2, 3.1.3.1 | gnl_Prokka_MAG1_2_276597_278129 | -
4-Nitrophenyl phosphate phosphohydrolase | H2O + 4-Nitrophenyl phosphate → Phosphate + PNP | cytosol | 3.1.3.2, 3.1.3.1 | gnl_Prokka_MAG1_2_276597_278129 | -
2-Amino-4-hydroxy-6-(erythro-1,2,3-trihydroxypropyl) dihydropteridine triphosphate phosphohydrolase (alkaline optimum) | 3 H2O + 7,8-Dihydroneopterin 3'-triphosphate → 2 H+ + 3 Phosphate + Dihydroneopterin | cytosol | 3.1.3.2, 3.1.3.1 | gnl_Prokka_MAG1_2_276597_278129 | -
alkaline phosphatase | H2O + ethylphosphate → Phosphate + Ethanol | cytosol | 3.1.3.2, 3.1.3.1 | gnl_Prokka_MAG1_2_276597_278129 | -

Subsystem: FOLATE-SYN-GS1